A KEGG organism pathway
Organism: Clostridium perfringens 13 (Prokaryotes > Bacteria > Clostridia > Clostridium)
Derived from the reference map by orthology, which does not show that the pathway is active here.

Reaction sequence 1:
(1) Cob(II)yrinate a,c diamide => Adenosyl cobyrinate a,c diamide. 2 ATP + 2 Cob(II)yrinate a,c diamide + [Reduced NADPH---hemoprotein reductase] <=> 2 Triphosphate + 2 Adenosyl cobyrinate a,c diamide + [Oxidized NADPH---hemoprotein reductase] (R12184, EC 2.5.1.17). Catalysed by cob(I)alamin adenosyltransferase: CPE1908.
(2) Adenosyl cobyrinate a,c diamide => Adenosyl cobyrinate hexaamide. Adenosyl cobyrinate a,c diamide + 4 L-Glutamine + 4 ATP + 4 H2O <=> Adenosyl cobyrinate hexaamide + 4 L-Glutamate + 4 Orthophosphate + 4 ADP (R05225, EC 6.3.5.10). Catalysed by adenosylcobyric acid synthase: CPE1045.
(3) Adenosyl cobyrinate hexaamide => Adenosyl cobinamide. ATP + Adenosyl cobyrinate hexaamide + (R)-1-Aminopropan-2-ol <=> ADP + Orthophosphate + Adenosyl cobinamide (R07302, EC 6.3.1.10). Catalysed by adenosylcobinamide-phosphate synthase: CPE1039.
(4) Adenosyl cobinamide => Adenosyl cobinamide phosphate. Adenosyl cobinamide + ATP <=> Adenosyl cobinamide phosphate + ADP (R05221, EC 2.7.1.156). Catalysed by adenosylcobinamide kinase / adenosylcobinamide-phosphate guanylyltransferase: CPE1035. Alternatively: Adenosyl cobinamide + GTP <=> Adenosyl cobinamide phosphate + GDP (R06558, EC 2.7.1.156). Catalysed by adenosylcobinamide kinase / adenosylcobinamide-phosphate guanylyltransferase: CPE1035.
  Alternative to steps 3-4: Adenosyl cobyrinate hexaamide => Adenosyl cobinamide phosphate. Adenosyl cobyrinate hexaamide + D-1-Aminopropan-2-ol O-phosphate + ATP <=> Adenosyl cobinamide phosphate + ADP + Orthophosphate (R06529, EC 6.3.1.10). Catalysed by adenosylcobinamide-phosphate synthase: CPE1039.
(5) Adenosyl cobinamide phosphate => Adenosine-GDP-cobinamide. Adenosyl cobinamide phosphate + GTP <=> Adenosine-GDP-cobinamide + Diphosphate (R05222, EC 2.7.7.62). Catalysed by adenosylcobinamide kinase / adenosylcobinamide-phosphate guanylyltransferase: CPE1035.
(6) New starting compound: Dimethylbenzimidazole => N1-(5-Phospho-alpha-D-ribosyl)-5,6-dimethylbenzimidazole. Nicotinate D-ribonucleotide + Dimethylbenzimidazole <=> Nicotinate + N1-(5-Phospho-alpha-D-ribosyl)-5,6-dimethylbenzimidazole + H+ (R04148, EC 2.4.2.21). Catalysed by nicotinate-nucleotide--dimethylbenzimidazole phosphoribosyltransferase: CPE1034.
(7) N1-(5-Phospho-alpha-D-ribosyl)-5,6-dimethylbenzimidazole => alpha-Ribazole. N1-(5-Phospho-alpha-D-ribosyl)-5,6-dimethylbenzimidazole + H2O <=> alpha-Ribazole + Orthophosphate (R04594, EC 3.1.3.73). Catalysed by alpha-ribazole phosphatase: CPE1038.
(8) Adenosine-GDP-cobinamide + alpha-Ribazole => Cobamide coenzyme. Cobamide coenzyme + GMP <=> Adenosine-GDP-cobinamide + alpha-Ribazole (R05223, EC 2.7.8.26). Catalysed by adenosylcobinamide-GDP ribazoletransferase: CPE1036.

Reaction sequence 2 (genes listed for only part of it):
(1) Uroporphyrinogen III => Precorrin 2. 2 S-Adenosyl-L-methionine + Uroporphyrinogen III <=> 2 S-Adenosyl-L-homocysteine + Precorrin 2 (R03194, EC 2.1.1.107). Catalysed by uroporphyrinogen III methyltransferase / synthase: CPE1434.
(2) Precorrin 2 => Sirohydrochlorin. Precorrin 2 + NAD+ <=> Sirohydrochlorin + NADH + H+ (R03947, EC 1.3.1.76). Catalysed by precorrin-2 dehydrogenase: CPE1436.
(3) Sirohydrochlorin => Cobalt-sirohydrochlorin. Sirohydrochlorin + Cobalt ion <=> Cobalt-sirohydrochlorin + 2 H+ (R05807, EC 4.99.1.3). Catalysed by sirohydrochlorin cobaltochelatase: CPE1228.
(4) Cobalt-sirohydrochlorin => Cobalt-factor III. Cobalt-sirohydrochlorin + S-Adenosyl-L-methionine <=> Cobalt-factor III + S-Adenosyl-L-homocysteine (R05808, EC 2.1.1.151). Catalysed by precorrin-2/cobalt-factor-2 C20-methyltransferase: CPE1223.
(5) Cobalt-factor III => Cobalt-precorrin 4. S-Adenosyl-L-methionine + Cobalt-factor III + Reduced acceptor <=> S-Adenosyl-L-homocysteine + Cobalt-precorrin 4 + Acceptor (R11580, EC 2.1.1.272). Catalysed by precorrin-3B C17-methyltransferase / cobalt-factor III methyltransferase: CPE1220.
(6) Cobalt-precorrin 4 => Cobalt-precorrin 5A. Cobalt-precorrin 4 + S-Adenosyl-L-methionine <=> Cobalt-precorrin 5A + S-Adenosyl-L-homocysteine (R05810, EC 2.1.1.271). Catalysed by precorrin-4/cobalt-precorrin-4 C11-methyltransferase: CPE1222.
(7) Cobalt-precorrin 5A => Cobalt-precorrin 5B. Cobalt-precorrin 5A + H2O <=> Cobalt-precorrin 5B + Acetaldehyde (R07772, EC 3.7.1.12). Catalysed by cobalt-precorrin 5A hydrolase: CPE1221.
(8) Cobalt-precorrin 5B => Cobalt-precorrin 6. Cobalt-precorrin 5B + S-Adenosyl-L-methionine <=> Cobalt-precorrin 6 + S-Adenosyl-L-homocysteine (R07773, EC 2.1.1.195). Catalysed by cobalt-precorrin-5B (C1)-methyltransferase: CPE1226.
(9) Cobalt-precorrin 6 => Cobalt-dihydro-precorrin 6. Cobalt-precorrin 6 + NADH + H+ <=> Cobalt-dihydro-precorrin 6 + NAD+ (R05812, EC 1.3.1.106). Catalysed by precorrin-6A/cobalt-precorrin-6A reductase: CPE1219.
(10) Cobalt-dihydro-precorrin 6 => Cobalt-precorrin 7. Cobalt-dihydro-precorrin 6 + S-Adenosyl-L-methionine <=> Cobalt-precorrin 7 + S-Adenosyl-L-homocysteine + CO2 (R07774, EC 2.1.1.196). Catalysed by cobalt-precorrin-6B (C15)-methyltransferase: CPE1224.
(11) Cobalt-precorrin 7 => Cobalt-precorrin 8. Cobalt-precorrin 7 + S-Adenosyl-L-methionine <=> Cobalt-precorrin 8 + S-Adenosyl-L-homocysteine (R07775, EC 2.1.1.289). Catalysed by cobalt-precorrin-7 (C5)-methyltransferase: CPE1225.
(12) Cobalt-precorrin 8 <=> Cobyrinate (R05814, EC 5.4.99.60). Catalysed by precorrin-8X/cobalt-precorrin-8 methylmutase: CPE1227.
(13) Cobyrinate => Cob(II)yrinate a,c diamide. Reaction R05815. No gene is listed for this step.

Reaction sequence 3 (genes listed for only part of it):
(1) L-Glutamyl-tRNA(Glu) => (S)-4-Amino-5-oxopentanoate. L-Glutamyl-tRNA(Glu) + NADPH + H+ <=> (S)-4-Amino-5-oxopentanoate + tRNA(Glu) + NADP+ (R04109, EC 1.2.1.70). Catalysed by glutamyl-tRNA reductase: CPE1437.
(2) (S)-4-Amino-5-oxopentanoate => 5-Aminolevulinate. 5-Aminolevulinate <=> (S)-4-Amino-5-oxopentanoate (R02272, EC 5.4.3.8). Catalysed by glutamate-1-semialdehyde 2,1-aminomutase: CPE1432.
(3) 5-Aminolevulinate => Porphobilinogen. 2 5-Aminolevulinate <=> Porphobilinogen + 2 H2O (R00036, EC 4.2.1.24). Catalysed by porphobilinogen synthase: CPE1433.
(4) Porphobilinogen => Hydroxymethylbilane. 4 Porphobilinogen + H2O <=> Hydroxymethylbilane + 4 Ammonia (R00084, EC 2.5.1.61). Catalysed by hydroxymethylbilane synthase: CPE1435.
(5) Hydroxymethylbilane => Uroporphyrinogen III. Hydroxymethylbilane <=> Uroporphyrinogen III + H2O (R03165, EC 4.2.1.75). Catalysed by uroporphyrinogen III methyltransferase / synthase: CPE1434.
(6) Uroporphyrinogen III => Precorrin 2. Reaction R03194 (CPE1434), as in step 1 of reaction sequence 2.
(7) Precorrin 2 => Sirohydrochlorin. Reaction R03947 (CPE1436), as in step 2 of reaction sequence 2.
(8) Sirohydrochlorin => Siroheme. Reaction R02864. No gene is listed for this step.

Reaction sequence 4 (genes listed for only part of it):
(1) Uroporphyrinogen III => Precorrin 2. Reaction R03194 (CPE1434), as in step 1 of reaction sequence 2.
(2) Precorrin 2 => Precorrin 3A. S-Adenosyl-L-methionine + Precorrin 2 <=> S-Adenosyl-L-homocysteine + Precorrin 3A + H+ (R03948, EC 2.1.1.130). Catalysed by precorrin-2/cobalt-factor-2 C20-methyltransferase: CPE1223.
(3) Precorrin 3A => Precorrin 3B. Reaction R05217. No gene is listed for this step.
(4) Precorrin 3B => Precorrin 4. S-Adenosyl-L-methionine + Precorrin 3B <=> S-Adenosyl-L-homocysteine + Precorrin 4 (R05180, EC 2.1.1.131). Catalysed by precorrin-3B C17-methyltransferase / cobalt-factor III methyltransferase: CPE1220.
(5) Precorrin 4 => Precorrin 5. S-Adenosyl-L-methionine + Precorrin 4 <=> S-Adenosyl-L-homocysteine + Precorrin 5 (R05181, EC 2.1.1.133). Catalysed by precorrin-4/cobalt-precorrin-4 C11-methyltransferase: CPE1222.
(6) Precorrin 5 => Precorrin 6X. Reaction R05219. No gene is listed for this step.
(7) Precorrin 6X => Precorrin 6Y. Precorrin 6Y + NADP+ <=> Precorrin 6X + NADPH + H+ (R05150, EC 1.3.1.54). Catalysed by precorrin-6A/cobalt-precorrin-6A reductase: CPE1219.
(8) Precorrin 6Y => Precorrin 8X. Reaction R05149. No gene is listed for this step.
(9) Precorrin 8X <=> Hydrogenobyrinate (R05177, EC 5.4.99.61). Catalysed by precorrin-8X/cobalt-precorrin-8 methylmutase: CPE1227.
(10) Hydrogenobyrinate => Hydrogenobyrinate a,c diamide. Reaction R05224. No gene is listed for this step.
(11) Hydrogenobyrinate a,c diamide => Cob(II)yrinate a,c diamide. Reaction R05227. No gene is listed for this step.

Further reactions:
  L-Glutamate => L-Glutamyl-tRNA(Glu). tRNA(Glu) + L-Glutamate + ATP <=> L-Glutamyl-tRNA(Glu) + Diphosphate + AMP (R05578, EC 6.1.1.17). Catalysed by glutamyl-tRNA synthetase: CPE0998.
  Cob(I)yrinate a,c diamide => Adenosyl cobyrinate a,c diamide. Cob(I)yrinate a,c diamide + ATP <=> Adenosyl cobyrinate a,c diamide + Triphosphate (R05220, EC 2.5.1.17). Catalysed by cob(I)alamin adenosyltransferase: CPE1908.
  Bilirubin beta-diglucuronide => D-Urobilinogen. Bilirubin beta-diglucuronide + 2 H2O + 3 Reduced acceptor <=> D-Urobilinogen + 2 D-Glucuronate + 3 Acceptor (R04979, EC 3.2.1.31). Catalysed by beta-glucuronidase: CPE0147.
  Heme => Biliverdin + Fe2+. Heme + 6 Reduced ferredoxin + 3 Oxygen + 6 H+ <=> Biliverdin + Fe2+ + CO + 6 Oxidized ferredoxin + 3 H2O (R11579, EC 1.14.15.20). Catalysed by heme oxygenase (biliverdin-producing, ferredoxin): CPE0214.
  Cob(I)alamin => Cobamide coenzyme. ATP + Cob(I)alamin <=> Triphosphate + Cobamide coenzyme (R01492, EC 2.5.1.154, 2.5.1.17). Catalysed by ethanolamine utilization cobalamin adenosyltransferase: CPE0904; cob(I)alamin adenosyltransferase: CPE1908.
  L-Threonine O-3-phosphate => D-1-Aminopropan-2-ol O-phosphate. L-Threonine O-3-phosphate <=> D-1-Aminopropan-2-ol O-phosphate + CO2 (R06530, EC 4.1.1.81). Catalysed by threonine-phosphate decarboxylase: CPE1373.
  Cobinamide => Adenosyl cobinamide. ATP + Cobinamide <=> Triphosphate + Adenosyl cobinamide (R07268, EC 2.5.1.17). Catalysed by cob(I)alamin adenosyltransferase: CPE1908.

This pathway is Porphyrin metabolism - Clostridium perfringens 13.
KEGG pathway cpe00860
Class: Metabolism > Metabolism of cofactors and vitamins

Modules complete in this genome:
  Cobalamin biosynthesis, cobyrinate a,c-diamide => cobalamin (M00122)
